bin_018 (David-Lee86/min-com-choc): pyrimidine deoxyribonucleotide phosphorylation
Organism: an organism or community that the file does not name
4 reactions and 3 genes.

- ATP + dCMP => ADP + dCDP in the cytosol. ATP:CMP phosphotransferase, encoded by bin_018_contig194_15569_15892_-.
- ATP + dCDP => ADP + dCTP in the cytosol. ATP:nucleoside-diphosphate phosphatransferase, encoded by bin_018_contig170_10473_10895_-.
- ATP + dTMP => ADP + dTDP in the cytosol. ATP:dTMP phosphotransferase, encoded by bin_018_contig33_11448_12119_+.
- ATP + dTDP => ADP + dTTP in the cytosol. ATP:nucleoside-diphosphate phosphatransferase, encoded by bin_018_contig170_10473_10895_-.

Genes: bin_018_contig194_15569_15892_-, bin_018_contig170_10473_10895_-, bin_018_contig33_11448_12119_+